One subsystem of AGORA2 Prevotella histicola JCM 15637 DNF00424, a genome-scale metabolic model of Prevotella histicola JCM 15637 DNF00424, version 2.01: 18 reactions and 4 genes.
Reactions are grouped by the subsystem they have in other AGORA2 strains.

1. Hydrolysis of L-alanyl-L-aspartate, EC 3.4.11.23
   L-alanyl-L-aspartate + H2O <=> L-alanine + L-aspartate  (cytoplasm)
   Genes: JCM15637_RS00900 or JCM15637_RS07090 or JCM15637_RS00185 or JCM15637_RS06635
   MetaNetX MNXR63966

2. Hydrolysis of L-alanyl-L-glutamine, EC 3.4.11.23
   L-alanyl-L-glutamine + H2O <=> L-alanine + L-glutamine  (cytoplasm)
   Genes: JCM15637_RS07090 or JCM15637_RS00900 or JCM15637_RS06635 or JCM15637_RS00185
   MetaNetX MNXR63967

3. Hydrolysis of L-alanyl-L-glutamate, EC 3.4.11.23
   L-alanyl-L-glutamate + H2O <=> L-alanine + L-glutamate  (cytoplasm)
   Genes: JCM15637_RS00900 or JCM15637_RS07090 or JCM15637_RS06635 or JCM15637_RS00185
   MetaNetX MNXR46338

4. Hydrolysis of L-alanylglycine, EC 3.4.11.23
   L-alanylglycine + H2O <=> L-alanine + Glycine  (cytoplasm)
   Genes: JCM15637_RS00900 or JCM15637_RS07090 or JCM15637_RS00185 or JCM15637_RS06635
   MetaNetX MNXR63968

5. Hydrolysis of L-alanyl-L-histidine, EC 3.4.11.23
   L-alanyl-L-histidine + H2O <=> L-alanine + L-histidine  (cytoplasm)
   Genes: JCM15637_RS07090 or JCM15637_RS00900 or JCM15637_RS00185 or JCM15637_RS06635
   MetaNetX MNXR63969

6. Hydrolysis of L-alanyl-L-leucine, EC 3.4.11.23
   L-alanyl-L-leucine + H2O <=> L-alanine + L-leucine  (cytoplasm)
   Genes: JCM15637_RS00900 or JCM15637_RS07090 or JCM15637_RS06635 or JCM15637_RS00185
   MetaNetX MNXR14387

7. Hydrolysis of L-alanyl-L-threonine, EC 3.4.11.23
   L-alanyl-L-threonine + H2O <=> L-alanine + L-threonine  (cytoplasm)
   Genes: JCM15637_RS07090 or JCM15637_RS00900 or JCM15637_RS00185 or JCM15637_RS06635
   MetaNetX MNXR80879

8. Hydrolysis of L-methionyl-L-alanine, EC 3.4.11.23
   H2O + L-methionyl-L-alanine <=> L-alanine + L-methionine  (cytoplasm)
   Genes: JCM15637_RS00900 or JCM15637_RS07090 or JCM15637_RS00185 or JCM15637_RS06635
   MetaNetX MNXR80876

9. Hydrolysis of Glycyl-L-methionine, EC 3.4.11.23
   Glycyl-L-methionine + H2O <=> Glycine + L-methionine  (cytoplasm)
   Genes: JCM15637_RS00900 or JCM15637_RS07090 or JCM15637_RS06635 or JCM15637_RS00185
   MetaNetX MNXR63965

10. Hydrolysis of Glycyl-L-asparagine, EC 3.4.11.23
   Glycyl-L-asparagine + H2O <=> L-asparagine + Glycine  (cytoplasm)
   Genes: JCM15637_RS07090 or JCM15637_RS00900 or JCM15637_RS00185 or JCM15637_RS06635
   MetaNetX MNXR63971

11. Hydrolysis of Glycyl-L-aspartate, EC 3.4.11.23
   Glycyl-L-aspartate + H2O <=> L-aspartate + Glycine  (cytoplasm)
   Genes: JCM15637_RS00900 or JCM15637_RS07090 or JCM15637_RS00185 or JCM15637_RS06635
   MetaNetX MNXR63975

12. Hydrolysis of Glycyl-L-glutamine, EC 3.4.11.23
   Glycyl-L-glutamine + H2O <=> L-glutamine + Glycine  (cytoplasm)
   Genes: JCM15637_RS00900 or JCM15637_RS07090 or JCM15637_RS06635 or JCM15637_RS00185
   MetaNetX MNXR63972

13. Hydrolysis of Glycyl-L-glutamate, EC 3.4.11.23
   Glycyl-L-glutamate + H2O <=> L-glutamate + Glycine  (cytoplasm)
   Genes: JCM15637_RS07090 or JCM15637_RS00900 or JCM15637_RS06635 or JCM15637_RS00185
   MetaNetX MNXR63973

14. Hydrolysis of Glycylleucine, EC 3.4.11.2
   Glycylleucine + H2O <=> Glycine + L-leucine  (cytoplasm)
   Genes: JCM15637_RS00900 or JCM15637_RS07090 or JCM15637_RS00185 or JCM15637_RS06635
   MetaNetX MNXR100349

15. Hydrolysis of Glycylphenylalanine, EC 3.4.11.2
   Glycylphenylalanine + H2O <=> Glycine + L-phenylalanine  (cytoplasm)
   Genes: JCM15637_RS07090 or JCM15637_RS00900 or JCM15637_RS00185 or JCM15637_RS06635
   MetaNetX MNXR100357

16. Hydrolysis of Prolylglycine, EC 3.4.13.18
   Glycylproline + H2O <=> Glycine + L-proline  (cytoplasm)
   Genes: JCM15637_RS00900 or JCM15637_RS07090 or JCM15637_RS00185 or JCM15637_RS06635
   MetaNetX MNXR100360

17. Hydrolysis of Glycyl-L-tyrosine, EC 3.4.11.23
   Glycyl-L-tyrosine + H2O <=> Glycine + L-tyrosine  (cytoplasm)
   Genes: JCM15637_RS07090 or JCM15637_RS00900 or JCM15637_RS06635 or JCM15637_RS00185
   MetaNetX MNXR29607

18. Gly-Cys aminopeptidase
   Gly-Cys + H2O => L-cysteine + Glycine  (cytoplasm)
   Genes: JCM15637_RS00900 or JCM15637_RS07090 or JCM15637_RS00185 or JCM15637_RS06635
   MetaNetX MNXR29604

Genes: JCM15637_RS00900, JCM15637_RS07090, JCM15637_RS00185, JCM15637_RS06635

Subsystem: Peptide metabolism